One subsystem of Path2Models BMID000000141573, a genome-scale metabolic model of Burkholderia mallei (strain ATCC 23344): 3 reactions and 4 genes.
The model assigns no subsystems; reactions are grouped by the KEGG pathway of their KEGG reaction, so a group may be only a fragment of its pathway. Arrows are two-way because the pipeline did not curate directions.

- 15(S)-HPETE(1-) + 2 glutathione <-> glutathione disulfide(2-) + H2O + 15(S)-HETE(1-) in the intracellular. Glutathione: 15-HPETE oxidoreductase (EC 1.11.1.9), encoded by BMA1571.
- 2 glutathione + 5(S)-HPTE <-> glutathione disulfide(2-) + H2O + 5-hydroxy-6E,8Z,11Z,14Z-icosatetraenoate in the intracellular. Glutathione: 5-HPETE oxidoreductase (EC 1.11.1.9), encoded by BMA1571.
- H(+) + an L-amino acid + leukotriene C4 <-> 5-L-glutamyl amino acid + leukotriene D4 in the intracellular. (5-Glutamyl)-peptide:amino-acid 5-glutamyltransferase (EC 2.3.2.2), encoded by BMA0245 or BMA3237 or BMAA0996.

Subsystem: Arachidonic acid metabolism